One subsystem of AGORA2 Streptococcus agalactiae GB00279, a genome-scale metabolic model of Streptococcus agalactiae GB00279, version 2.01: 34 reactions and 47 genes.

reaction | equation | compartment | EC | gene rule | PMID
6-phospho-beta-glucosidase | H2O + Salicin 6-phosphate => 2-(Hydroxymethyl)phenol + D-Glucose 6-phosphate | cytosol | 3.2.1.86 | SAG0323_RS112245 or WP_000989485.1 or WP_000215675.1 or SAG0323_RS117540 | -
alpha-D-Glucose 6-phosphate ketol-isomerase | D-Glucose 6-phosphate <=> beta-D-glucose 6-phosphate | cytosol | 5.3.1.9 | SAG0323_RS121090 or QOR44_RS02235 [WP_000148892.1] | -
beta-D-Glucose 6-phosphate ketol-isomerase | beta-D-glucose 6-phosphate <=> D-Fructose 6-phosphate | cytosol | 5.3.1.9 | QOR44_RS02235 [WP_000148892.1] or SAG0323_RS121090 | -
Phosphofructokinase | ATP + D-Fructose 6-phosphate => ADP + D-Fructose 1,6-bisphosphate + H+ | cytosol | 2.7.1.11 | 1154914.3.1785_22.peg | -
Fructose-Bisphosphate Aldolase | D-Fructose 1,6-bisphosphate <=> Dihydroxyacetone phosphate + Glyceraldehyde 3-phosphate | cytosol | 4.1.2.13 | 1154914.3.129_5.peg | -
Triose-Phosphate Isomerase | Dihydroxyacetone phosphate <=> Glyceraldehyde 3-phosphate | cytosol | 5.3.1.1 | 1154914.3.1955_45.peg | -
glyceraldehyde-3-phosphate dehydrogenase (NADP+) irreversible | Glyceraldehyde 3-phosphate + H2O + NADP+ => 3-Phospho-D-glycerate + 2 H+ + NADPH | cytosol | - | SAG0323_RS112475 | -
Phosphoglycerate Kinase | 3-Phospho-D-glycerate + ATP <=> 3-Phospho-D-glyceroyl phosphate + ADP | cytosol | 2.7.2.3 | 1154914.3.525_30.peg | -
Glyceraldehyde-3-Phosphate Dehydrogenase | Glyceraldehyde 3-phosphate + NAD+ + phosphate <=> 3-Phospho-D-glyceroyl phosphate + H+ + NADH | cytosol | 1.2.1.12, 1.2.1.59 | - | -
D-Glyceraldehyde-3-phosphate:NADP+ oxidoreductase(phosphorylating) | Glyceraldehyde 3-phosphate + NADP+ + phosphate <=> 3-Phospho-D-glyceroyl phosphate + H+ + NADPH | cytosol | 1.2.1.13, 1.2.1.59 | 1154914.3.1876_12.peg | -
Phosphoglycerate Mutase | D-Glycerate 2-phosphate <=> 3-Phospho-D-glycerate | cytosol | 5.4.2.1, 5.4.2.11, 5.4.2.12 | 1154914.3.1954_33.peg | -
Fructose-Bisphosphatase | D-Fructose 1,6-bisphosphate + H2O => D-Fructose 6-phosphate + phosphate | cytosol | 3.1.3.11 | 1154914.3.1204_9.peg | -
Glucose-6-Phosphate Isomerase | D-Glucose 6-phosphate <=> D-Fructose 6-phosphate | cytosol | 5.3.1.9 | 1154914.3.67_27.peg | -
Phosphoglucomutase | D-Glucose 1-phosphate <=> D-Glucose 6-phosphate | cytosol | 5.4.2.2, 5.4.2.5, 5.4.2.8 | QOR44_RS02715 [WP_001106845.1] or WP_000222543.1 or SAG0323_RS117710 | -
Salicin 6 phosphate glucohydrolase | H2O + Salicin 6-phosphate => 2-(Hydroxymethyl)phenol + beta-D-glucose 6-phosphate | cytosol | 3.2.1.86 | (SAG0323_RS117540 or WP_000989485.1 or WP_000215675.1 or SAG0323_RS112245) or (SAG0323_RS112245 or SAG0323_RS117540 or WP_000215675.1 or WP_000989485.1) | -
Arbutin 6-phosphate glucohydrolase | Arbutin 6-phosphate + H2O => D-Glucose 6-phosphate + Hydroquinone | cytosol | 3.2.1.86 | SAG0323_RS112245 or SAG0323_RS117540 or WP_000215675.1 or WP_000989485.1 | -
Arbutin 6-phosphate glucohydrolase | Arbutin 6-phosphate + H2O => beta-D-glucose 6-phosphate + Hydroquinone | cytosol | 3.2.1.86 | (WP_000215675.1 or WP_000989485.1 or SAG0323_RS117540 or SAG0323_RS112245) or (SAG0323_RS117540 or WP_000989485.1 or WP_000215675.1 or SAG0323_RS112245) | -
alcohol dehydrogenase (ethanol) | Ethanol + NAD+ <=> Acetaldehyde + H+ + NADH | cytosol | 1.1.1.1, 1.1.1.71 | (QOR44_RS07990 [WP_001200719.1] or SAG0323_RS117100 or SAG0323_RS113585 or SAG0323_RS117095) or (SAG0323_RS113585 or SAG0323_RS117095 or SAG0323_RS117100 or QOR44_RS07990 [WP_001200719.1]) | -
Aldehyde Dehydrogenase (Acetaldehyde, NAD) | Acetaldehyde + H2O + NAD+ => Acetate + 2 H+ + NADH | cytosol | 1.2.1.3, 1.2.1.5 | WP_000323650.1 | -
Acetyl Coenzyme A Synthetase | Acetate + ATP + CoA => Acetyl-CoA + AMP + Diphosphate | cytosol | 6.2.1.1 | - | -
pyruvate dehydrogenase (dihydrolipoamide) reversible | S-Acetyldihydrolipoamide + CoA <=> Acetyl-CoA + dihydrolipoamide | cytosol | 2.3.1.12 | SAG0323_RS112750 | -
pyruvate dehydrogenase (dihydrolipoamide dehydrogenase) | dihydrolipoamide + NAD+ => H+ + lipoamide + NADH | cytosol | 1.8.1.4 | SAG0323_RS112755 or SAG0323_RS120860 | -
aldehyde dehydrogenase D glyceraldehyde NAD | D-Glyceraldehyde + H2O + NAD+ => D-glycerate + 2 H+ + NADH | cytosol | - | WP_000323650.1 | -
6-phospho-beta-glucosidase | 6-Phospho-beta-D-glucosyl-(1,4)-D-glucose + H2O => D-Glucose 6-phosphate + D-glucose | cytosol | 3.2.1.86 | (SAG0323_RS112245 or WP_000215675.1 or WP_000989485.1 or SAG0323_RS117540) or (WP_000215675.1 or WP_000989485.1 or SAG0323_RS117540 or SAG0323_RS112245) | -
aldose 1-epimerase (glucose), reversible | beta D-glucose <=> D-glucose | cytosol | 5.1.3.3 | SAG0323_RS113550 or QOR44_RS02455 [WP_000119699.1] | -
Hexokinase (D-Glucose:ATP) | ATP + D-glucose => ADP + D-Glucose 6-phosphate + H+ | cytosol | 2.7.1.1, 2.7.1.2 | QOR44_RS02610 [WP_000038547.1] or SAG0323_RS113405 | -
Enolase | D-Glycerate 2-phosphate <=> H2O + Phosphoenolpyruvate | cytosol | 4.2.1.11 | 1154914.3.2070_3.peg | -
Pyruvate Kinase | ADP + H+ + Phosphoenolpyruvate => ATP + Pyruvate | cytosol | 2.7.1.40 | 1154914.3.1784_36.peg | -
L-Lactate Dehydrogenase | L-lactate + NAD+ <=> H+ + NADH + Pyruvate | cytosol | 1.1.1.27 | (SAG0323_RS112995 or SAG0323_RS120785 or QOR44_RS04470 [WP_000127487.1] or WP_000197060.1) or (SAG0323_RS120785 or WP_000197060.1 or QOR44_RS04470 [WP_000127487.1] or SAG0323_RS112995) | -
Pyruvate,phosphate dikinase. | ATP + phosphate + Pyruvate => AMP + H+ + Phosphoenolpyruvate + Diphosphate | cytosol | 2.7.9.1 | WP_000448261.1 or SAG0323_RS119430 | -
fructose-1-phosphate kinase | ATP + D-Fructose 1-phosphate => ADP + D-Fructose 1,6-bisphosphate + H+ | cytosol | 2.7.1.56 | (SAG0323_RS115160 or WP_000604244.1) and (WP_000640758.1 or SAG0323_RS114430) | -
glucose-1-phosphate adenylyltransferase | ATP + D-Glucose 1-phosphate + H+ => ADP alpha-D-glucoside(2-) + Diphosphate | cytosol | 2.7.7.27 | (WP_000787290.1 or SAG0323_RS112620) and SAG0323_RS112625 | -
ATPD-glucose 6-phosphotransferase | ATP + beta D-glucose => ADP + beta-D-glucose 6-phosphate + H+ | cytosol | 2.7.1.1 | QOR44_RS02610 [WP_000038547.1] or SAG0323_RS113405 | -
Phosphofructokinase | ATP + D-Tagatose 6-phosphate => ADP + H+ + D-Tagatose 1,6-biphosphate | cytosol | 2.7.1.11 | ((SAG0323_RS114430 or WP_000640758.1) and (SAG0323_RS115160 or WP_000604244.1)) or SAG0323_RS112910 or SAG0323_RS115405 | -

Genes: SAG0323_RS112245, WP_000989485.1, WP_000215675.1, SAG0323_RS117540, QOR44_RS07990, SAG0323_RS117100, SAG0323_RS113585, SAG0323_RS117095, WP_000323650.1, SAG0323_RS112475, 1154914.3.2070_3.peg, 1154914.3.129_5.peg, 1154914.3.1204_9.peg, SAG0323_RS115160, WP_000604244.1, WP_000640758.1, SAG0323_RS114430, SAG0323_RS121090, QOR44_RS02235, SAG0323_RS113550, QOR44_RS02455, 1154914.3.1876_12.peg, WP_000787290.1, SAG0323_RS112620, SAG0323_RS112625, QOR44_RS02610, SAG0323_RS113405, SAG0323_RS112995, SAG0323_RS120785, QOR44_RS04470, WP_000197060.1, SAG0323_RS112750, SAG0323_RS112755, SAG0323_RS120860, 1154914.3.1785_22.peg, SAG0323_RS112910, SAG0323_RS115405, 1154914.3.67_27.peg, 1154914.3.525_30.peg, 1154914.3.1954_33.peg, QOR44_RS02715, WP_000222543.1, SAG0323_RS117710, WP_000448261.1, SAG0323_RS119430, 1154914.3.1784_36.peg, 1154914.3.1955_45.peg

Subsystem: Glycolysis/gluconeogenesis